A KEGG organism pathway
Organism: Chryseobacterium sp. JV274 (Prokaryotes > Bacteria > Bacteroidota > Chryseobacterium)
Derived from the reference map by orthology, which does not show that the pathway is active here.

[Genes]
CHRYMOREF3P_0170: TolC family protein [K12340]
CHRYMOREF3P_0742: conserved protein of unknown function [K12340]
CHRYMOREF3P_0796: Transporter [K12340]
CHRYMOREF3P_1486: TolC family protein [K12340]
CHRYMOREF3P_2922: Outer membrane protein [K12340]
CHRYMOREF3P_4000: Outer membrane channel protein [K12340]
CHRYMOREF3P_4166: Type I secretion outer membrane protein, TolC family [K12340]
CHRYMOREF3P_4557: conserved exported protein of unknown function [K12340]
CHRYMOREF3P_4788: Transporter [K12340]
secD (CHRYMOREF3P_4610): Protein-export membrane protein SecF,Protein translocase subunit SecD [K12257]
secE (CHRYMOREF3P_2311): Protein translocase subunit SecE [K03073]
CHRYMOREF3P_3850: Protein-export membrane protein SecG [K03075]
secY (CHRYMOREF3P_3363): Protein translocase subunit SecY [K03076]
CHRYMOREF3P_2391: Preprotein translocase subunit YajC (TC 3.A.5.1.1) [K03210]
yidC (CHRYMOREF3P_2199): Membrane protein insertase YidC [K03217]
secA (CHRYMOREF3P_2768): Protein translocase subunit SecA [K03070; EC 7.4.2.8]
ftsY (CHRYMOREF3P_2067): Signal recognition particle receptor FtsY [K03110]
CHRYMOREF3P_1503: Preprotein translocase subunit SecB [K03071]
ffh (CHRYMOREF3P_0726): Signal Recognition Particle (SRP) component with 4.5S RNA (ffs) [K03106; EC 3.6.5.4]
tatA (CHRYMOREF3P_3464): Sec-independent protein translocase protein TatA [K03116]
tatA (CHRYMOREF3P_4614): Sec-independent protein translocase protein TatA [K03116]
tatC (CHRYMOREF3P_0813): Sec-independent protein translocase protein TatC [K03118]

The pathway described above: Bacterial secretion system - Chryseobacterium sp. JV274
KEGG pathway chrj03070
Class: Environmental Information Processing > Membrane transport
